Purine catabolism in Lactobacillus plantarum subsp plantarum ST III
Subsystem of AGORA2 Lactobacillus plantarum subsp plantarum ST III, a genome-scale metabolic model of Lactobacillus plantarum subsp plantarum ST III, version 2.01. It holds 10 reactions and 12 genes.
Reactions are grouped by the subsystem they have in other AGORA2 strains.

1. 5aizc decarboxylase (5AIZCDC), EC 4.1.1.21
   5-amino-1-(5-phospho-D-ribosyl)imidazole-4-carboxylate + H+ => 5-amino-1-(5-phospho-D-ribosyl)imidazole + CO2  (cytoplasm)
   Genes: ((LPST_RS11245 or LPST_RS04570) and LPST_RS11250) or LPST_RS11245 or LPST_RS04570 or LPST_RS11250

2. 5-Hydroxyisourate amidohydrolase (5HISAH)
   5-Hydroxyisourate + H2O <=> 5-Hydroxy-2-oxo-4-ureido-2,5-dihydro-1H-imidazole-5-carboxylate + H+  (cytoplasm)
   Genes: WP_013355139.1 or LPST_RS11145 or WP_013355828.1

3. adenosine hydrolase (ADNUC), EC 3.2.2.8
   Adenosine + H2O => Adenine + D-ribose  (cytoplasm)
   Genes: LPST_RS10725 or LPST_RS01530

4. Purine-Nucleoside Phosphorylase (Deoxyadenosine) (PUNP2), EC 2.4.2.1
   2-deoxyadenosine + phosphate <=> 2-Deoxy-D-ribose 1-phosphate + Adenine  (cytoplasm)
   Genes: WP_013355107.1

5. Purine-Nucleoside Phosphorylase (Deoxyguanosine) (PUNP4), EC 2.4.2.1, 2.4.2.4
   Deoxyguanosine + phosphate <=> 2-Deoxy-D-ribose 1-phosphate + Guanine  (cytoplasm)
   Genes: WP_013355107.1

6. Purine-Nucleoside Phosphorylase (Deoxyinosine) (PUNP6), EC 2.4.2.1, 2.4.2.4
   Deoxyinosine + phosphate <=> 2-Deoxy-D-ribose 1-phosphate + Hypoxanthine  (cytoplasm)
   Genes: WP_013355107.1

7. Purine-Nucleoside Phosphorylase (Inosine) (PUNP5), EC 2.4.2.1, 2.4.2.15
   Inosine + phosphate <=> Hypoxanthine + alpha-D-Ribose 1-phosphate  (cytoplasm)
   Genes: WP_013355107.1

8. Purine nucleoside:orthophosphate ribosyltransferase (PNSDOPRT)
   Nebularine + phosphate <=> Purine + alpha-D-Ribose 1-phosphate  (cytoplasm)
   Genes: WP_013355107.1

9. Purine-Nucleoside Phosphorylase (Guanosine) (PUNP3), EC 2.4.2.1, 2.4.2.15
   Guanosine + phosphate <=> Guanine + alpha-D-Ribose 1-phosphate  (cytoplasm)
   Genes: WP_013355107.1

10. xanthine phosphoribosyltransferase (XPPT), EC 2.4.2.22, 2.4.2.8
   5-Phospho-alpha-D-ribose 1-diphosphate + Xanthine => Diphosphate + Xanthosine 5-phosphate  (cytoplasm)
   Genes: LPST_RS02210 or C7M33_RS10985 [WP_003641335.1] or LPST_RS04560